A KEGG organism pathway
Organism: Chlamydia trachomatis Ia/SotonIa1 (Prokaryotes > Bacteria > Chlamydiota > Chlamydia)
Genes are placed on KEGG's reference pathway by orthology. The organism may not use every step.

## Reaction sequence 1 (genes listed for only part of it)
Step 1: Malonyl-[acyl-carrier protein] => Malonyl-[acp] methyl ester. Reaction R09543. No gene is listed for this step.
Step 2: Malonyl-[acp] methyl ester => 3-Ketoglutaryl-[acp] methyl ester. Malonyl-[acp] methyl ester + Malonyl-[acyl-carrier protein] <=> 3-Ketoglutaryl-[acp] methyl ester + CO2 + Acyl-carrier protein (R10115, EC 2.3.1.179). Catalysed by 3-oxoacyl-[acyl-carrier-protein] synthase II: SOTONIA1_00826.
Step 3: 3-Ketoglutaryl-[acp] methyl ester => 3-Hydroxyglutaryl-[acp] methyl ester. 3-Ketoglutaryl-[acp] methyl ester + NADPH + H+ <=> 3-Hydroxyglutaryl-[acp] methyl ester + NADP+ (R10116, EC 1.1.1.100). Catalysed by 3-oxoacyl-[acyl-carrier protein] reductase: SOTONIA1_00248.
Step 4: 3-Hydroxyglutaryl-[acp] methyl ester => Enoylglutaryl-[acp] methyl ester. 3-Hydroxyglutaryl-[acp] methyl ester <=> Enoylglutaryl-[acp] methyl ester + H2O (R10117, EC 4.2.1.59). Catalysed by 3-hydroxyacyl-[acyl-carrier-protein] dehydratase: SOTONIA1_00566.
Step 5: Enoylglutaryl-[acp] methyl ester => Glutaryl-[acp] methyl ester. Enoylglutaryl-[acp] methyl ester + NADPH + H+ <=> Glutaryl-[acp] methyl ester + NADP+ (R10118, EC 1.3.1.10). Catalysed by enoyl-[acyl-carrier protein] reductase I: SOTONIA1_00106.
Step 6: Glutaryl-[acp] methyl ester => 3-Ketopimeloyl-[acp] methyl ester. Glutaryl-[acp] methyl ester + Malonyl-[acyl-carrier protein] <=> 3-Ketopimeloyl-[acp] methyl ester + CO2 + Acyl-carrier protein (R10119, EC 2.3.1.179). Catalysed by 3-oxoacyl-[acyl-carrier-protein] synthase II: SOTONIA1_00826.
Step 7: 3-Ketopimeloyl-[acp] methyl ester => 3-Hydroxypimeloyl-[acp] methyl ester. 3-Ketopimeloyl-[acp] methyl ester + NADPH + H+ <=> 3-Hydroxypimeloyl-[acp] methyl ester + NADP+ (R10120, EC 1.1.1.100). Catalysed by 3-oxoacyl-[acyl-carrier protein] reductase: SOTONIA1_00248.
Step 8: 3-Hydroxypimeloyl-[acp] methyl ester => Enoylpimeloyl-[acp] methyl ester. 3-Hydroxypimeloyl-[acp] methyl ester <=> Enoylpimeloyl-[acp] methyl ester + H2O (R10121, EC 4.2.1.59). Catalysed by 3-hydroxyacyl-[acyl-carrier-protein] dehydratase: SOTONIA1_00566.
Step 9: Enoylpimeloyl-[acp] methyl ester => Pimeloyl-[acyl-carrier protein] methyl ester. Enoylpimeloyl-[acp] methyl ester + NADPH + H+ <=> Pimeloyl-[acyl-carrier protein] methyl ester + NADP+ (R10122, EC 1.3.1.10). Catalysed by enoyl-[acyl-carrier protein] reductase I: SOTONIA1_00106.
Step 10: Pimeloyl-[acyl-carrier protein] methyl ester => Pimeloyl-[acyl-carrier protein]. Reaction R09725. No gene is listed for this step.

## Further reactions
Pimeloyl-[acyl-carrier protein] => 8-Amino-7-oxononanoate. Pimeloyl-[acyl-carrier protein] + L-Alanine <=> 8-Amino-7-oxononanoate + Acyl-carrier protein + CO2 (R10124, EC 2.3.1.47). Catalysed by 8-amino-7-oxononanoate synthase: SOTONIA1_00833.
Pimeloyl-CoA => 8-Amino-7-oxononanoate. Pimeloyl-CoA + L-Alanine <=> 8-Amino-7-oxononanoate + CoA + CO2 (R03210, EC 2.3.1.47). Catalysed by 8-amino-7-oxononanoate synthase: SOTONIA1_00833.
Biotin => Biotinyl-5'-AMP. ATP + Biotin <=> Diphosphate + Biotinyl-5'-AMP (R01074, EC 6.3.4.15). Catalysed by BirA family transcriptional regulator, biotin operon repressor / biotin---[acetyl-CoA-carboxylase] ligase: SOTONIA1_00773.
Biotinyl-5'-AMP => Holo-[carboxylase]. Biotinyl-5'-AMP + Apo-[carboxylase] <=> AMP + Holo-[carboxylase] (R05145, EC 6.3.4.15). Catalysed by BirA family transcriptional regulator, biotin operon repressor / biotin---[acetyl-CoA-carboxylase] ligase: SOTONIA1_00773.

Name of this pathway: Biotin metabolism - Chlamydia trachomatis Ia/SotonIa1
KEGG pathway ctrh00780
Class: Metabolism > Metabolism of cofactors and vitamins
